Porphyrin metabolism in Homo sapiens
Subsystem of blankName (saracardoso/Metabolic_Models), a genome-scale metabolic model of Homo sapiens. It holds 18 reactions and 18 genes.

1. MAR04657, EC 2.3.1.37
   2-amino-3-oxoadipate + H+ => 5-aminolevulinate + CO2  (mitochondria)
   Genes: ALAS1 or ALAS2 or CPNE7
   Evidence: PMID 7592562 Closed in the default model.

2. MAR04744, EC 4.2.1.24
   2 5-aminolevulinate => H+ + 2 H2O + porphobilinogen  (cytosol)
   Genes: ALAD
   Evidence: PMID 15144063, 2394940

3. MAR04746, EC 2.5.1.61
   H2O + 4 porphobilinogen => 4 H+ + hydroxymethylbilane + 4 NH3  (cytosol)
   Genes: HMBS
   Evidence: PMID 1418238

4. MAR04748, EC 4.2.1.75
   hydroxymethylbilane => H2O + uroporphyrinogen III  (cytosol)
   Genes: UROS
   Evidence: PMID 3138984, 6466301, 7092213

5. MAR04750, EC 4.1.1.37
   4 H+ + uroporphyrinogen III => 4 CO2 + coproporphyrinogen III  (cytosol)
   Genes: UROD

6. MAR04752, EC 1.3.3.3
   coproporphyrinogen III + 2 H+ + O2 => 2 CO2 + 2 H2O + protoporphyrinogen IX  (cytosol)
   Genes: CPOX
   Evidence: PMID 11248690, 16176984, 16239244

7. MAR04757, EC 1.3.3.4
   3 O2 + protoporphyrinogen IX => 3 H2O2 + protoporphyrin  (cytosol)
   Genes: PPOX

8. MAR04770
   coproporphyrin III + 6 H+ <=> coproporphyrinogen III  (cytosol)
   Evidence: PMID 11281297

9. MAR04769
   6 H+ + uroporphyrin I <=> uroporphyrinogen III  (cytosol)
   Evidence: PMID 11281297

10. MAR04771
   H2O + uroporphyrinogen I <=> hydroxymethylbilane  (cytosol)

11. MAR04755, EC 1.3.3.4
   3 O2 + protoporphyrinogen IX => 3 H2O2 + protoporphyrin  (mitochondria)
   Genes: PPOX
   Evidence: PMID 14535846, 16621625, 9578577 Closed in the default model.

12. MAR04758, EC 4.99.1.1
   Fe2+ [mitochondria] + protoporphyrin [mitochondria] => 2 H+ [cytosol] + heme [mitochondria]
   Genes: FECH
   Evidence: PMID 11175906, 11215517, 11853551, 11947230, 1624416, 182145, 2310748, 3196293, 3702737, 406931, 6425295, 7309736, 8818224, 9712849, 9808757 Closed in the default model.

13. MAR04764, EC 1.3.1.24
   biliverdin + H+ + NADH => bilirubin + NAD+  (cytosol)
   Genes: BLVRB or BLVRA

14. MAR04772, EC 4.1.1.37
   4 H+ + uroporphyrinogen I => 4 CO2 + coproporphyrinogen I  (cytosol)
   Genes: UROD
   Evidence: PMID 17360334

15. MAR04773
   coproporphyrin I + 6 H+ <=> coproporphyrinogen I  (cytosol)
   Evidence: PMID 11281297

16. MAR08634, EC 1.5.1.30, 1.3.1.24
   biliverdin + H+ + NADPH => bilirubin + NADP+  (cytosol)
   Genes: BLVRB or BLVRA

17. MAR03991, EC 1.16.3.1
   4 Fe2+ + 4 H+ + O2 => 4 Fe3+ + 2 H2O  (extracellular)
   Genes: CP or HPS3 or FXN or FTH1 or FTMT
   Evidence: PMID 16405854, 2154449, 9162052, 9722559

18. MAR06395, EC 1.-.-.-
   ascorbate + 2 Fe3+ => dehydroascorbic acid + 2 Fe2+ + 2 H+  (extracellular)
   Genes: CYBRD1 Closed in the default model.

Genes: CP, HPS3, FXN, FTH1, FTMT, ALAS1, ALAS2, CPNE7, ALAD, HMBS, UROS, UROD, CPOX, PPOX, FECH, BLVRB, BLVRA, CYBRD1